One subsystem of iE2348C_1286 (pascalaldo/bigg_models_data), a genome-scale metabolic model of an organism or community that the file does not name: 13 reactions and 13 genes.

- NADP+ + D-Serine <=> H+ + 2-Aminomalonate semialdehyde + NADPH in the cytosol. D-serine dehydrogenase, encoded by E2348C_1659.
- L-Serine + NADP+ <=> H+ + 2-Aminomalonate semialdehyde + NADPH in the cytosol. L-serine dehydrogenase (EC 1.1.1.276), encoded by E2348C_1659.
- (R)-Glycerate + ATP => ADP + H+ + D-Glycerate 2-phosphate in the cytosol. glycerate kinase (EC 2.7.1.165, 2.7.1.31), encoded by E2348C_3410.
- H2O + O2 + N-Methyltryptophan => Formaldehyde + L-Tryptophan + Hydrogen peroxide in the cytosol. N-methyltryptophan oxidase (EC 1.5.3.2), encoded by E2348C_1149.
- 3-Phospho-D-glycerate + NAD+ => H+ + 3-Phosphohydroxypyruvate + NADH in the cytosol. phosphoglycerate dehydrogenase (EC 1.1.1.95), encoded by E2348C_3164.
- L-Glutamate + 3-Phosphohydroxypyruvate => O-Phospho-L-serine + 2-Oxoglutarate in the cytosol. phosphoserine transaminase (EC 2.6.1.52), encoded by E2348C_0900.
- H2O + O-Phospho-L-serine => L-Serine + Phosphate in the cytosol. phosphoserine phosphatase (L-serine) (EC 3.1.3.3), encoded by E2348C_4686.
- L-Serine + 5,6,7,8-Tetrahydrofolate <=> H2O + 5,10-Methylenetetrahydrofolate + Glycine in the cytosol. glycine hydroxymethyltransferase, reversible (EC 2.1.2.1), encoded by E2348C_2828.
- Acetyl-CoA + Glycine <=> CoA + L-2-Amino-3-oxobutanoate in the cytosol. glycine C-acetyltransferase (EC 2.3.1.29, 2.3.1.37), encoded by E2348C_3866.
- L-Serine => Pyruvate + Ammonium in the cytosol. L-serine deaminase (EC 4.3.1.15, 4.3.1.17, 4.3.1.19), encoded by E2348C_3402 or E2348C_1937 or E2348C_1937 or E2348C_4019.
- O-Phospho-L-serine + H2O => L-Serine + Phosphate in the periplasm. phospho-L-serine phosphatase (periplasmic) (EC 3.1.3.3), encoded by E2348C_4379.
- O2 + Sarcosine + H2O => Formaldehyde + Glycine + Hydrogen peroxide in the cytosol. sarcosine oxidase (EC 1.5.3.1), encoded by E2348C_1149.
- L-Threonine + NAD+ => H+ + NADH + L-2-Amino-3-oxobutanoate in the cytosol. L-threonine dehydrogenase (EC 1.1.1.103), encoded by E2348C_3865.

Subsystem: Glycine and Serine Metabolism